One subsystem of Gut microbiome atlas model msp_0368c, a genome-scale metabolic model of Aeromonas veronii (metagenomic species pangenome msp_0368c): 12 reactions.
The model file names no subsystems; reactions are grouped by the subsystem or pathway that their identifiers have in BiGG, VMH, KEGG or MetaCyc, so a group may be only a fragment of its pathway.

reaction | equation | compartment | EC | gene rule | PMID
UDPglucose 4-epimerase | UDP-glucose ⇌ UDP-galactose | cytosol | 5.1.3.2 | - | -
UDP-D-galactopyranose furanomutase | UDP-galactose ⇌ UDP-D-galacto-1,4-furanose | cytosol | 5.4.99.9 | - | -
alpha-D-Glucoside glucohydrolase | H2O + Sucrose → D-Glucose + D-Fructose | cytosol | 3.2.1.20, 3.2.1.26, 3.2.1.48 | - | -
ATP:D-galactose 1-phosphotransferase | ATP + Galactose → ADP + D-Galactose 1-phosphate | cytosol | 2.7.1.6 | - | -
Raffinose fructohydrolase | H2O + Melitose → D-Fructose + Melibiose | cytosol | 3.2.1.26 | - | -
ATP:D-tagatose-6-phosphate 1-phosphotransferase | ATP + D-Tagatose 6-phosphate → ADP + D-Tagatose 1,6-biphosphate | cytosol | 2.7.1.11, 2.7.1.144, 2.7.1.145, 2.7.1.56 | - | -
ITP:D-Tagatose 6-phosphate 1-phosphotransferase | ITP + D-Tagatose 6-phosphate ⇌ IDP + D-Tagatose 1,6-biphosphate | cytosol | 2.7.1.11 | - | -
CTP:D-Tagatose 6-phosphate 1-phosphotransferase | CTP + D-Tagatose 6-phosphate → CDP + D-Tagatose 1,6-biphosphate | cytosol | 2.7.1.11 | - | -
UTP:D-Tagatose 6-phosphate 1-phosphotransferase | UTP + D-Tagatose 6-phosphate → UDP + D-Tagatose 1,6-biphosphate | cytosol | 2.7.1.11 | - | -
Stachyose fructohydrolase | H2O + Stachyose → D-Fructose + Manninotriose | cytosol | 3.2.1.26 | - | -
Protein-N(pai)-phosphohistidine:N-Acetyl-D-galactosamine | H+ + N-Acetyl-D-chondrosamine + Protein N-pros-phosphohistidine → N-Acetyl-D-galactosamine 6-phosphate + Protein histidine | cytosol | 2.7.1.69 | - | -
Protein-N(pai)-phosphohistidine:D-Galactosamine | H+ + D-Chondrosamine + Protein N-pros-phosphohistidine → D-Galactosamine 6-phosphate + Protein histidine | cytosol | 2.7.1.69 | - | -

Subsystem: Galactose metabolism